ecModel (Yeast-Species-GEMs, ec_yHMPu5000034710_Kluyveromyces_dobzhanskii_GEM): Glycolysis
Organism: an organism that the file does not name
117 reactions and 44 genes.

- 3-methyl-2-oxobutanoate + H+ => CO2 + isobutyraldehyde in the cytoplasm. 3-methyl-2-oxobutanoate decarboxylase (EC 4.1.1.-, 4.1.1.1, 4.1.1.43, 4.1.1.74), encoded by A0A0A8L9G3_9SACH.
- H+ + isobutyraldehyde + NADPH => isobutanol + NADP(+) in the cytoplasm. aldehyde dehydrogenase (isobutyl alcohol, NADP) (EC 1.1.1.2), encoded by A0A0A8LA43_9SACH.
- acetaldehyde + H2O + NADP(+) => acetate + 2 H+ + NADPH in the cytoplasm. aldehyde dehydrogenase (acetaldehyde, NADP) (EC 1.2.1.4), encoded by A0A0A8L867_9SACH or A0A0A8L498_9SACH or A0A0A8L7U3_9SACH.
- acetate + ATP + CoA => pmet_r_0112 in the cytoplasm. acetyl-CoA synthetase (arm), encoded by A0A0A8L845_9SACH or A0A0A8L7A8_9SACH.
- pmet_r_0112 + 4.1708e-06 prot_A0A0A8L845 => acetyl-CoA + AMP + diphosphate in the cytoplasm. acetyl-CoA synthetase (No1), encoded by A0A0A8L845_9SACH.
- pmet_r_0112 + 4.1708e-06 prot_A0A0A8L7A8 => acetyl-CoA + AMP + diphosphate in the cytoplasm. acetyl-CoA synthetase (No2), encoded by A0A0A8L7A8_9SACH.
- H2O + indol-3-ylacetaldehyde + NADP(+) => 2 H+ + indole-3-acetate + NADPH in the cytoplasm. aldehyde dehydrogenase (indole-3-acetaldehyde, NADP) (EC 1.2.1.4), encoded by A0A0A8L867_9SACH or A0A0A8L498_9SACH or A0A0A8L7U3_9SACH.
- H+ + isobutyraldehyde + NADH => pmet_r_0182 in the cytoplasm. aldehyde dehydrogenase (isobutyl alcohol, NAD) (arm), encoded by A0A0A8L6F5_9SACH or A0A0A8LDF2_9SACH or A0A0A8LDF2_9SACH or A0A0A8LCQ6_9SACH or A0A0A8LDF2_9SACH.
- 8.0515e-06 prot_A0A0A8L6F5 + pmet_r_0182 => isobutanol + NAD in the cytoplasm. aldehyde dehydrogenase (isobutyl alcohol, NAD) (No1), encoded by A0A0A8L6F5_9SACH.
- 8.0515e-06 prot_A0A0A8LDF2 + pmet_r_0182 => isobutanol + NAD in the cytoplasm. aldehyde dehydrogenase (isobutyl alcohol, NAD) (No2), encoded by A0A0A8LDF2_9SACH.
- 8.0515e-06 prot_A0A0A8LCQ6 + pmet_r_0182 => isobutanol + NAD in the cytoplasm. aldehyde dehydrogenase (isobutyl alcohol, NAD) (No3), encoded by A0A0A8LDF2_9SACH.
- (S)-3-methyl-2-oxopentanoate + H+ => 2-methylbutanal + CO2 in the cytoplasm. 3-methyl-2-oxopentanoate decarboxylase (EC 4.1.1.-, 4.1.1.1, 4.1.1.43, 4.1.1.74), encoded by A0A0A8L9G3_9SACH.
- 2-methylbutanal + H+ + NADPH => 2-methylbutanol + NADP(+) in the cytoplasm. aldehyde dehydrogenase (2-methylbutanol, NADP) (EC 1.1.1.-, 1.1.1.2), encoded by A0A0A8L669_9SACH or A0A0A8L843_9SACH or A0A0A8LA43_9SACH.
- 2-methylbutanal + H+ + NADH => pmet_r_0166 in the cytoplasm. aldehyde dehydrogenase (2-methylbutanol, NAD) (arm), encoded by A0A0A8L6F5_9SACH or A0A0A8LDF2_9SACH or A0A0A8LDF2_9SACH or A0A0A8LCQ6_9SACH or A0A0A8LDF2_9SACH.
- pmet_r_0166 + 8.0515e-06 prot_A0A0A8L6F5 => 2-methylbutanol + NAD in the cytoplasm. aldehyde dehydrogenase (2-methylbutanol, NAD) (No1), encoded by A0A0A8L6F5_9SACH.
- pmet_r_0166 + 8.0515e-06 prot_A0A0A8LDF2 => 2-methylbutanol + NAD in the cytoplasm. aldehyde dehydrogenase (2-methylbutanol, NAD) (No2), encoded by A0A0A8LDF2_9SACH.
- pmet_r_0166 + 8.0515e-06 prot_A0A0A8LCQ6 => 2-methylbutanol + NAD in the cytoplasm. aldehyde dehydrogenase (2-methylbutanol, NAD) (No3), encoded by A0A0A8LDF2_9SACH.
- 4-methyl-2-oxopentanoate + H+ => 3-methylbutanal + CO2 in the cytoplasm. 4-methyl-2-oxopentanoate decarboxylase (EC 4.1.1.-), encoded by A0A0A8L9G3_9SACH.
- 3-methylbutanal + H+ + NADPH => isoamylol + NADP(+) in the cytoplasm. aldehyde dehydrogenase (isoamyl alcohol, NADP) (EC 1.1.1.2), encoded by A0A0A8LA43_9SACH.
- 3-methylbutanal + H+ + NADH => pmet_r_0179 in the cytoplasm. aldehyde dehydrogenase (isoamyl alcohol, NAD) (arm), encoded by A0A0A8L6F5_9SACH or A0A0A8LDF2_9SACH or A0A0A8LDF2_9SACH or A0A0A8LCQ6_9SACH or A0A0A8LDF2_9SACH.
- 8.0515e-06 prot_A0A0A8L6F5 + pmet_r_0179 => isoamylol + NAD in the cytoplasm. aldehyde dehydrogenase (isoamyl alcohol, NAD) (No1), encoded by A0A0A8L6F5_9SACH.
- 8.0515e-06 prot_A0A0A8LDF2 + pmet_r_0179 => isoamylol + NAD in the cytoplasm. aldehyde dehydrogenase (isoamyl alcohol, NAD) (No2), encoded by A0A0A8LDF2_9SACH.
- 8.0515e-06 prot_A0A0A8LCQ6 + pmet_r_0179 => isoamylol + NAD in the cytoplasm. aldehyde dehydrogenase (isoamyl alcohol, NAD) (No3), encoded by A0A0A8LDF2_9SACH.
- acetaldehyde + H+ + NADH => ethanol + NAD in the mitochondrion. mitochondrial alcohol dehydrogenase (EC 1.1.1.1), encoded by A0A0A8LDF2_9SACH or A0A0A8LDF2_9SACH or A0A0A8LCQ6_9SACH or A0A0A8LDF2_9SACH.
- 2-methylbutanal + H+ + NADH => 2-methylbutanol + NAD in the mitochondrion. aldehyde dehydrogenase (2-methylbutanol, NAD) (EC 1.1.1.1), encoded by A0A0A8LDF2_9SACH or A0A0A8LDF2_9SACH or A0A0A8LCQ6_9SACH or A0A0A8LDF2_9SACH.
- H+ + NADH + phenylacetaldehyde => 2-phenylethanol + NAD in the mitochondrion. aldehyde dehydrogenase (2-phenylethanol, NAD) (EC 1.1.1.1), encoded by A0A0A8LDF2_9SACH or A0A0A8LDF2_9SACH or A0A0A8LCQ6_9SACH or A0A0A8LDF2_9SACH.
- H+ + NADPH + phenylacetaldehyde => 2-phenylethanol + NADP(+) in the cytoplasm. aldehyde dehydrogenase (2-phenylethanol, NADP) (EC 1.1.1.2), encoded by A0A0A8LA43_9SACH.
- 3-aminopropanal + H2O + NAD => beta-alanine + 2 H+ + NADH in the cytoplasm. aldehyde dehydrogenase (3-aminopropanal, NAD) (EC 1.2.1.3), encoded by A0A0A8L4D1_9SACH or A0A0A8LAI3_9SACH or A0A0A8L6H4_9SACH.
- acetaldehyde + H2O + NAD => acetate + 2 H+ + NADH in the mitochondrion. aldehyde dehydrogenase (acetylaldehyde, NAD) (EC 1.2.1.5), encoded by A0A0A8L867_9SACH or A0A0A8L498_9SACH or A0A0A8L7U3_9SACH.
- acetate + ATP + CoA => pmet_r_0113 in the mitochondrion. acetyl-CoA synthetase (arm), encoded by A0A0A8L845_9SACH or A0A0A8L7A8_9SACH.
- 4.1708e-06 prot_A0A0A8L845 [cytoplasm] + pmet_r_0113 [mitochondrion] => acetyl-CoA [mitochondrion] + AMP [mitochondrion] + diphosphate [mitochondrion]. acetyl-CoA synthetase (No1), encoded by A0A0A8L845_9SACH.
- 4.1708e-06 prot_A0A0A8L7A8 [cytoplasm] + pmet_r_0113 [mitochondrion] => acetyl-CoA [mitochondrion] + AMP [mitochondrion] + diphosphate [mitochondrion]. acetyl-CoA synthetase (No2), encoded by A0A0A8L7A8_9SACH.
- acetaldehyde + H2O + NADP(+) => acetate + 2 H+ + NADPH in the mitochondrion. aldehyde dehydrogenase (acetylaldehyde, NADP) (EC 1.2.1.5), encoded by A0A0A8L867_9SACH or A0A0A8L498_9SACH or A0A0A8L7U3_9SACH.
- H2O + indol-3-ylacetaldehyde + NAD => 2 H+ + indole-3-acetate + NADH in the mitochondrion. aldehyde dehydrogenase (indole-3-acetaldehyde, NAD) (EC 1.2.1.5), encoded by A0A0A8L867_9SACH or A0A0A8L498_9SACH or A0A0A8L7U3_9SACH.
- H2O + indol-3-ylacetaldehyde + NADP(+) => 2 H+ + indole-3-acetate + NADPH in the mitochondrion. aldehyde dehydrogenase (indole-3-acetaldehyde, NADP) (EC 1.2.1.5), encoded by A0A0A8L867_9SACH or A0A0A8L498_9SACH or A0A0A8L7U3_9SACH.
- 3-methylbutanal + H+ + NADH => isoamylol + NAD in the mitochondrion. aldehyde dehydrogenase (isoamyl alcohol, NAD) (EC 1.1.1.1), encoded by A0A0A8LDF2_9SACH or A0A0A8LDF2_9SACH or A0A0A8LCQ6_9SACH or A0A0A8LDF2_9SACH.
- H+ + isobutyraldehyde + NADH => isobutanol + NAD in the mitochondrion. aldehyde dehydrogenase (isobutyl alcohol, NAD) (EC 1.1.1.1), encoded by A0A0A8LDF2_9SACH or A0A0A8LDF2_9SACH or A0A0A8LCQ6_9SACH or A0A0A8LDF2_9SACH.
- H2O + NAD + phenylacetaldehyde => 2 H+ + NADH + phenylacetic acid in the cytoplasm. aldehyde dehydrogenase (phenylacetaldehyde, NAD) (EC 1.2.1.3), encoded by A0A0A8L4D1_9SACH or A0A0A8L6H4_9SACH.
- H+ + indol-3-ylacetaldehyde + NADH => NAD + tryptophol in the mitochondrion. aldehyde dehydrogenase (tryptophol, NAD) (EC 1.1.1.1), encoded by A0A0A8LDF2_9SACH or A0A0A8LDF2_9SACH or A0A0A8LCQ6_9SACH or A0A0A8LDF2_9SACH.
- 4-aminobutanal + H2O + NAD => gamma-aminobutyrate + 2 H+ + NADH in the mitochondrion. Aminobutyraldehyde dehydrogenase (EC 1.2.1.5), encoded by A0A0A8L867_9SACH or A0A0A8L498_9SACH or A0A0A8L7U3_9SACH.
- H+ + indole-3-pyruvate => CO2 + indol-3-ylacetaldehyde in the cytoplasm. indole-3-pyruvate decarboxylase (EC 4.1.1.-, 4.1.1.1, 4.1.1.43, 4.1.1.74), encoded by A0A0A8L9G3_9SACH.
- H+ + indol-3-ylacetaldehyde + NADH => pmet_r_0186 in the cytoplasm. aldehyde dehydrogenase (tryptophol, NAD) (arm), encoded by A0A0A8L6F5_9SACH or A0A0A8LDF2_9SACH or A0A0A8LDF2_9SACH or A0A0A8LCQ6_9SACH or A0A0A8LDF2_9SACH.
- 8.0515e-06 prot_A0A0A8L6F5 + pmet_r_0186 => NAD + tryptophol in the cytoplasm. aldehyde dehydrogenase (tryptophol, NAD) (No1), encoded by A0A0A8L6F5_9SACH.
- 8.0515e-06 prot_A0A0A8LDF2 + pmet_r_0186 => NAD + tryptophol in the cytoplasm. aldehyde dehydrogenase (tryptophol, NAD) (No2), encoded by A0A0A8LDF2_9SACH.
- 8.0515e-06 prot_A0A0A8LCQ6 + pmet_r_0186 => NAD + tryptophol in the cytoplasm. aldehyde dehydrogenase (tryptophol, NAD) (No3), encoded by A0A0A8LDF2_9SACH.
- ATP + oxaloacetate => ADP + CO2 + phosphoenolpyruvate in the cytoplasm. phosphoenolpyruvate carboxykinase (EC 4.1.1.49), encoded by A0A0A8L0L8_9SACH.
- H2O + phosphoenolpyruvate => 2-phospho-D-glyceric acid in the cytoplasm. enolase (reversible) (EC 4.2.1.11), encoded by A0A0A8L0Z1_9SACH.
- 2-phospho-D-glyceric acid => H2O + phosphoenolpyruvate in the cytoplasm. enolase (EC 4.2.1.11), encoded by A0A0A8L0Z1_9SACH.
- ADP + H+ + phosphoenolpyruvate + 1.1973e-06 prot_A0A0A8LDP4 => ATP + pyruvate in the cytoplasm. pyruvate kinase (No1), encoded by A0A0A8LDP4_9SACH.
- H+ + pyruvate => acetaldehyde + CO2 in the cytoplasm. pyruvate decarboxylase (EC 4.1.1.-, 4.1.1.1, 4.1.1.43, 4.1.1.74), encoded by A0A0A8L9G3_9SACH.
- 2 acetaldehyde => (R)-acetoin in the cytoplasm. acetaldehyde condensation (EC 4.1.1.-, 4.1.1.1, 4.1.1.43, 4.1.1.74), encoded by A0A0A8L9G3_9SACH.
- acetaldehyde + H+ + pyruvate => (R)-acetoin + CO2 in the cytoplasm. pyruvate decarboxylase (acetoin-forming) (EC 4.1.1.-, 4.1.1.1, 4.1.1.43, 4.1.1.74), encoded by A0A0A8L9G3_9SACH.
- acetaldehyde + H+ + NADH => ethanol + NAD in the cytoplasm. alcohol dehydrogenase, (acetaldehyde to ethanol) (EC 1.1.1.1), encoded by A0A0A8LDF2_9SACH or A0A0A8LDF2_9SACH or A0A0A8LCQ6_9SACH or A0A0A8LDF2_9SACH.
- ethanol + NAD => acetaldehyde + H+ + NADH in the cytoplasm. alcohol dehydrogenase (ethanol to acetaldehyde) (EC 1.1.1.1), encoded by A0A0A8LDF2_9SACH or A0A0A8LDF2_9SACH or A0A0A8LCQ6_9SACH or A0A0A8LDF2_9SACH.
- acetaldehyde + H2O + NAD => acetate + H+ + NADH in the cytoplasm. acetaldehyde dehydrogenase (EC 1.2.1.3), encoded by A0A0A8L4D1_9SACH or A0A0A8LAI3_9SACH or A0A0A8L867_9SACH or A0A0A8L498_9SACH or A0A0A8L6H4_9SACH or A0A0A8L7U3_9SACH.
- 2-phospho-D-glyceric acid => pmet_r_0893_REV in the cytoplasm. phosphoglycerate mutase (reversible) (arm), encoded by A0A0A8L452_9SACH or A0A0A8L780_9SACH.
- 5.2411e-07 prot_A0A0A8L452 + pmet_r_0893_REV => 3-phosphonato-D-glycerate(3-) in the cytoplasm. phosphoglycerate mutase (reversible) (No1), encoded by A0A0A8L452_9SACH.
- 3-phosphonato-D-glycerate(3-) => pmet_r_0893 in the cytoplasm. phosphoglycerate mutase (arm), encoded by A0A0A8L452_9SACH or A0A0A8L780_9SACH.
- pmet_r_0893 + 5.2411e-07 prot_A0A0A8L452 => 2-phospho-D-glyceric acid in the cytoplasm. phosphoglycerate mutase (No1), encoded by A0A0A8L452_9SACH.
- 5.2411e-07 prot_A0A0A8L780 + pmet_r_0893 => 2-phospho-D-glyceric acid in the cytoplasm. phosphoglycerate mutase (No2), encoded by A0A0A8L780_9SACH.
- 3-phosphonato-D-glycerate(3-) + ATP + 7.8468e-07 prot_A0A0A8KZH6 => 1,3-bisphospho-D-glycerate + ADP in the cytoplasm. phosphoglycerate kinase (reversible) (No1), encoded by A0A0A8KZH6_9SACH.
- 1,3-bisphospho-D-glycerate + 5.2411e-07 prot_A0A0A8L780 => 2,3-bisphospho-D-glyceric acid + H+ in the cytoplasm. diphosphoglyceromutase (No1), encoded by A0A0A8L780_9SACH.
- 2,3-bisphospho-D-glyceric acid + H+ + 5.2411e-07 prot_A0A0A8L780 => 1,3-bisphospho-D-glycerate in the cytoplasm. diphosphoglyceromutase (reversible) (No1), encoded by A0A0A8L780_9SACH.
- 1,3-bisphospho-D-glycerate + ADP + 2.8842e-07 prot_A0A0A8KZH6 => 3-phosphonato-D-glycerate(3-) + ATP in the cytoplasm. phosphoglycerate kinase (No1), encoded by A0A0A8KZH6_9SACH.
- 1,3-bisphospho-D-glycerate + H+ + NADH + 3.7742e-06 prot_A0A0A8LBQ8 => glyceraldehyde 3-phosphate + NAD + phosphate in the cytoplasm. glyceraldehyde-3-phosphate dehydrogenase (reversible) (No1), encoded by A0A0A8LBQ8_9SACH.
- glyceraldehyde 3-phosphate + NAD + phosphate + 9.5785e-06 prot_A0A0A8LBQ8 => 1,3-bisphospho-D-glycerate + H+ + NADH in the cytoplasm. glyceraldehyde-3-phosphate dehydrogenase (No1), encoded by A0A0A8LBQ8_9SACH.
- dihydroxyacetone phosphate + glyceraldehyde 3-phosphate + 0.13889 prot_A0A0A8L633 => D-fructose 1,6-bisphosphate in the cytoplasm. fructose-bisphosphate aldolase (reversible) (No1), encoded by A0A0A8L633_9SACH.
- D-fructose 1,6-bisphosphate + H2O => D-fructose 6-phosphate + phosphate in the cytoplasm. fructose-bisphosphatase (EC 3.1.3.11), encoded by A0A0A8L508_9SACH.
- ATP + D-fructose 6-phosphate => pmet_r_0886 in the cytoplasm. phosphofructokinase (arm), encoded by A0A0A8LB58_9SACH or A0A0A8LBX4_9SACH.
- pmet_r_0886 + 7.7809e-07 prot_A0A0A8LB58 => ADP + D-fructose 1,6-bisphosphate + H+ in the cytoplasm. phosphofructokinase (No1), encoded by A0A0A8LB58_9SACH.
- D-fructose 1,6-bisphosphate + 4.3066e-06 prot_A0A0A8L633 => dihydroxyacetone phosphate + glyceraldehyde 3-phosphate in the cytoplasm. fructose-bisphosphate aldolase (No1), encoded by A0A0A8L633_9SACH.
- dihydroxyacetone phosphate + 5.5556e-07 prot_A0A0A8LD68 => glyceraldehyde 3-phosphate in the cytoplasm. triose-phosphate isomerase (No1), encoded by A0A0A8LD68_9SACH.
- glyceraldehyde 3-phosphate + 1.6633e-08 prot_A0A0A8LD68 => dihydroxyacetone phosphate in the cytoplasm. triose-phosphate isomerase (reversible) (No1), encoded by A0A0A8LD68_9SACH.
- D-glyceraldehyde + dihydroxyacetone phosphate + 0.13889 prot_A0A0A8L633 => D-fructose 1-phosphate in the cytoplasm. D-fructose 1-phosphate D-glyceraldehyde-3-phosphate-lyase (reversible) (No1), encoded by A0A0A8L633_9SACH.
- D-fructose 1-phosphate + 4.5687e-05 prot_A0A0A8L633 => D-glyceraldehyde + dihydroxyacetone phosphate in the cytoplasm. D-fructose 1-phosphate D-glyceraldehyde-3-phosphate-lyase (No1), encoded by A0A0A8L633_9SACH.
- D-erythrose 4-phosphate + dihydroxyacetone phosphate + 0.13889 prot_A0A0A8L633 => sedoheptulose 1,7-bisphosphate in the cytoplasm. sedoheptulose 1,7-bisphosphate D-glyceraldehyde-3-phosphate-lyase (reversible) (No1), encoded by A0A0A8L633_9SACH.
- sedoheptulose 1,7-bisphosphate => phosphate + sedoheptulose 7-phosphate in the cytoplasm. sedoheptulose bisphosphatase (EC 3.1.3.37), encoded by A0A0A8L9J1_9SACH.
- ATP + sedoheptulose 7-phosphate => pmet_r_0887 in the cytoplasm. phosphofructokinase (s7p) (arm), encoded by A0A0A8LB58_9SACH or A0A0A8LBX4_9SACH.
- 7.7809e-07 prot_A0A0A8LB58 + pmet_r_0887 => ADP + H+ + sedoheptulose 1,7-bisphosphate in the cytoplasm. phosphofructokinase (s7p) (No1), encoded by A0A0A8LB58_9SACH.
- sedoheptulose 1,7-bisphosphate + 0.092593 prot_A0A0A8L633 => D-erythrose 4-phosphate + dihydroxyacetone phosphate in the cytoplasm. sedoheptulose 1,7-bisphosphate D-glyceraldehyde-3-phosphate-lyase (No1), encoded by A0A0A8L633_9SACH.
- 7.7809e-07 prot_A0A0A8LBX4 + pmet_r_0887 => ADP + H+ + sedoheptulose 1,7-bisphosphate in the cytoplasm. phosphofructokinase (s7p) (No2), encoded by A0A0A8LBX4_9SACH.
- pmet_r_0886 + 7.7809e-07 prot_A0A0A8LBX4 => ADP + D-fructose 1,6-bisphosphate + H+ in the cytoplasm. phosphofructokinase (No2), encoded by A0A0A8LBX4_9SACH.
- D-fructose 6-phosphate + 4.2735e-07 prot_A0A0A8L8B4 => D-glucose 6-phosphate in the cytoplasm. glucose-6-phosphate isomerase (reversible) (No1), encoded by A0A0A8L8B4_9SACH.
- D-glucose 6-phosphate => D-glucose 1-phosphate in the cytoplasm. phosphoglucomutase (EC 5.4.2.2), encoded by A0A0A8LCM3_9SACH.
- D-glucose 1-phosphate => D-glucose 6-phosphate in the cytoplasm. phosphoglucomutase (reversible) (EC 5.4.2.2), encoded by A0A0A8LCM3_9SACH.
- D-glucose 6-phosphate + 2.7778e-07 prot_A0A0A8L8B4 => D-fructose 6-phosphate in the cytoplasm. glucose-6-phosphate isomerase (No1), encoded by A0A0A8L8B4_9SACH.
- 5.2411e-07 prot_A0A0A8L780 + pmet_r_0893_REV => 3-phosphonato-D-glycerate(3-) in the cytoplasm. phosphoglycerate mutase (reversible) (No2), encoded by A0A0A8L780_9SACH.
- acetate + ATP + CoA => pmet_r_0114 in the nucleus. acetyl-CoA synthetase nuclear (arm), encoded by A0A0A8L845_9SACH or A0A0A8L7A8_9SACH.
- 4.1708e-06 prot_A0A0A8L845 [cytoplasm] + pmet_r_0114 [nucleus] => acetyl-CoA [nucleus] + AMP [nucleus] + diphosphate [nucleus]. acetyl-CoA synthetase nuclear (No1), encoded by A0A0A8L845_9SACH.
- 4.1708e-06 prot_A0A0A8L7A8 [cytoplasm] + pmet_r_0114 [nucleus] => acetyl-CoA [nucleus] + AMP [nucleus] + diphosphate [nucleus]. acetyl-CoA synthetase nuclear (No2), encoded by A0A0A8L7A8_9SACH.
- H+ + NADH + phenylacetaldehyde => pmet_r_0169 in the cytoplasm. aldehyde dehydrogenase (2-phenylethanol, NAD) (arm), encoded by A0A0A8L6F5_9SACH or A0A0A8LDF2_9SACH or A0A0A8LDF2_9SACH or A0A0A8LCQ6_9SACH or A0A0A8LDF2_9SACH.
- 8.0515e-06 prot_A0A0A8L6F5 + pmet_r_0169 => 2-phenylethanol + NAD in the cytoplasm. aldehyde dehydrogenase (2-phenylethanol, NAD) (No1), encoded by A0A0A8L6F5_9SACH.
- 8.0515e-06 prot_A0A0A8LDF2 + pmet_r_0169 => 2-phenylethanol + NAD in the cytoplasm. aldehyde dehydrogenase (2-phenylethanol, NAD) (No2), encoded by A0A0A8LDF2_9SACH.
- 8.0515e-06 prot_A0A0A8LCQ6 + pmet_r_0169 => 2-phenylethanol + NAD in the cytoplasm. aldehyde dehydrogenase (2-phenylethanol, NAD) (No3), encoded by A0A0A8LDF2_9SACH.
- formaldehyde + glutathione + NAD + 3.1458e-06 prot_A0A0A8L6F5 => H+ + NADH + S-formylglutathione in the cytoplasm. formaldehyde dehydrogenase (No1), encoded by A0A0A8L6F5_9SACH.
- L-glycine [mitochondrion] + NAD [mitochondrion] + THF [mitochondrion] + 3.0899e-07 prot_A0A0A8L2H2 [cytoplasm] + 3.0899e-07 prot_A0A0A8L4J6 [cytoplasm] + 3.0899e-07 prot_A0A0A8L6L8 [cytoplasm] + 3.0899e-07 prot_A0A0A8L8C1 [cytoplasm] => 5,10-methylenetetrahydrofolate [mitochondrion] + ammonium [mitochondrion] + CO2 [mitochondrion] + NADH [mitochondrion]. glycine cleavage system (No1), encoded by A0A0A8L8C1_9SACH and A0A0A8L2H2_9SACH and A0A0A8L4J6_9SACH and A0A0A8L6L8_9SACH.
- ATP + D-fructose + 4.9781e-06 prot_A0A0A8L6Q3 => ADP + D-fructose 6-phosphate + H+ in the cytoplasm. hexokinase (D-fructose:ATP) (No1), encoded by A0A0A8L6Q3_9SACH.
- ATP + D-glucose => pmet_r_0534 in the cytoplasm. hexokinase (D-glucose:ATP) (arm), encoded by A0A0A8L3A2_9SACH or A0A0A8L6Q3_9SACH.
- pmet_r_0534 + 4.9781e-06 prot_A0A0A8L3A2 => ADP + D-glucose 6-phosphate + H+ in the cytoplasm. hexokinase (D-glucose:ATP) (No1), encoded by A0A0A8L3A2_9SACH.
- 4.9781e-06 prot_A0A0A8L6Q3 + pmet_r_0534 => ADP + D-glucose 6-phosphate + H+ in the cytoplasm. hexokinase (D-glucose:ATP) (No2), encoded by A0A0A8L6Q3_9SACH.
- ATP + D-mannose + 4.9781e-06 prot_A0A0A8L6Q3 => ADP + D-mannose 6-phosphate + H+ in the cytoplasm. hexokinase (D-mannose:ATP) (No1), encoded by A0A0A8L6Q3_9SACH.
- CoA [mitochondrion] + NAD [mitochondrion] + pyruvate [mitochondrion] + 3.9739e-06 prot_A0A0A8L4J6 [cytoplasm] + 3.9739e-06 prot_A0A0A8L6W0 [cytoplasm] + 3.9739e-06 prot_A0A0A8LA70 [cytoplasm] + 3.9739e-06 prot_A0A0A8LAE2 [cytoplasm] + 3.9739e-06 prot_A0A0A8LBQ6 [cytoplasm] => acetyl-CoA [mitochondrion] + CO2 [mitochondrion] + NADH [mitochondrion]. pyruvate dehydrogenase (No1), encoded by A0A0A8LA70_9SACH and A0A0A8LAE2_9SACH and A0A0A8L4J6_9SACH and A0A0A8L6W0_9SACH and A0A0A8LBQ6_9SACH.
- 5,10-methenyl-THF [mitochondrion] + H2O [mitochondrion] + 3.0899e-07 prot_A0A0A8L2H2 [cytoplasm] + 3.0899e-07 prot_A0A0A8L4J6 [cytoplasm] + 3.0899e-07 prot_A0A0A8L6L8 [cytoplasm] + 3.0899e-07 prot_A0A0A8L8C1 [cytoplasm] => 5-formyltetrahydrofolic acid [mitochondrion] + H+ [mitochondrion]. tetrahydrofolate aminomethyltransferase (No1), encoded by A0A0A8L8C1_9SACH and A0A0A8L2H2_9SACH and A0A0A8L4J6_9SACH and A0A0A8L6L8_9SACH.
- alpha-D-ribose 1-phosphate(2-) => ribose-5-phosphate in the cytoplasm. phosphopentomutase (EC 5.4.2.2, 5.4.2.7), encoded by A0A0A8LCM3_9SACH or A0A0A8L5H9_9SACH.
- ribose-5-phosphate => alpha-D-ribose 1-phosphate(2-) in the cytoplasm. phosphopentomutase (reversible) (EC 5.4.2.2, 5.4.2.7), encoded by A0A0A8LCM3_9SACH or A0A0A8L5H9_9SACH.
- UDP-D-glucose => UDP-D-galactose in the cytoplasm. UDPglucose 4-epimerase (EC 5.1.3.2, 5.1.3.3), encoded by A0A0A8LBX1_9SACH.
- UDP-D-galactose => UDP-D-glucose in the cytoplasm. UDPglucose 4-epimerase (reversible) (EC 5.1.3.2, 5.1.3.3), encoded by A0A0A8LBX1_9SACH.
- H+ [mitochondrion] + L-glycine [mitochondrion] + lipoamide [mitochondrion] + 4.2801e-07 prot_A0A0A8L2H2 [cytoplasm] + 4.2801e-07 prot_A0A0A8L4J6 [cytoplasm] + 4.2801e-07 prot_A0A0A8L6L8 [cytoplasm] + 4.2801e-07 prot_A0A0A8L8C1 [cytoplasm] => CO2 [mitochondrion] + S(8)-aminomethyldihydrolipoamide [mitochondrion]. glycine-cleavage complex (lipoamide) (No1), encoded by A0A0A8L8C1_9SACH and A0A0A8L2H2_9SACH and A0A0A8L4J6_9SACH and A0A0A8L6L8_9SACH.
- S(8)-aminomethyldihydrolipoamide [mitochondrion] + THF [mitochondrion] + 3.0899e-07 prot_A0A0A8L2H2 [cytoplasm] + 3.0899e-07 prot_A0A0A8L4J6 [cytoplasm] + 3.0899e-07 prot_A0A0A8L6L8 [cytoplasm] + 3.0899e-07 prot_A0A0A8L8C1 [cytoplasm] => 5,10-methylenetetrahydrofolate [mitochondrion] + ammonium [mitochondrion] + dihydrolipoamide [mitochondrion]. glycine-cleavage system (lipoamide) (No1), encoded by A0A0A8L8C1_9SACH and A0A0A8L2H2_9SACH and A0A0A8L4J6_9SACH and A0A0A8L6L8_9SACH.
- dihydrolipoamide + NAD => pmet_r_0505 in the mitochondrion. glycine-cleavage complex (lipoamide) (arm), encoded by (A0A0A8L8C1_9SACH and A0A0A8L2H2_9SACH and A0A0A8L4J6_9SACH and A0A0A8L6L8_9SACH) or (A0A0A8L705_9SACH and A0A0A8L4J6_9SACH and A0A0A8LBC2_9SACH).
- 3.0899e-07 prot_A0A0A8L2H2 [cytoplasm] + 3.0899e-07 prot_A0A0A8L4J6 [cytoplasm] + 3.0899e-07 prot_A0A0A8L6L8 [cytoplasm] + 3.0899e-07 prot_A0A0A8L8C1 [cytoplasm] + pmet_r_0505 [mitochondrion] => H+ [mitochondrion] + lipoamide [mitochondrion] + NADH [mitochondrion]. glycine-cleavage complex (lipoamide) (No1), encoded by A0A0A8L8C1_9SACH and A0A0A8L2H2_9SACH and A0A0A8L4J6_9SACH and A0A0A8L6L8_9SACH.
- 2-oxoglutarate [mitochondrion] + H+ [mitochondrion] + lipoamide [mitochondrion] + 4.2801e-07 prot_A0A0A8L4J6 [cytoplasm] + 4.2801e-07 prot_A0A0A8L705 [cytoplasm] + 4.2801e-07 prot_A0A0A8LBC2 [cytoplasm] => CO2 [mitochondrion] + S(8)-succinyldihydrolipoamide [mitochondrion]. oxoglutarate dehydrogenase (lipoamide) (No1), encoded by A0A0A8L705_9SACH and A0A0A8L4J6_9SACH and A0A0A8LBC2_9SACH.
- CoA [mitochondrion] + S(8)-succinyldihydrolipoamide [mitochondrion] + 3.0899e-07 prot_A0A0A8L4J6 [cytoplasm] + 3.0899e-07 prot_A0A0A8L705 [cytoplasm] + 3.0899e-07 prot_A0A0A8LBC2 [cytoplasm] => dihydrolipoamide [mitochondrion] + succinyl-CoA [mitochondrion]. oxoglutarate dehydrogenase (dihydrolipoamide S-succinyltransferase) (No1), encoded by A0A0A8L705_9SACH and A0A0A8L4J6_9SACH and A0A0A8LBC2_9SACH.
- 3.0899e-07 prot_A0A0A8L4J6 [cytoplasm] + pmet_r_0505 [mitochondrion] + 3.0899e-07 prot_A0A0A8L705 [cytoplasm] + 3.0899e-07 prot_A0A0A8LBC2 [cytoplasm] => H+ [mitochondrion] + lipoamide [mitochondrion] + NADH [mitochondrion]. glycine-cleavage complex (lipoamide) (No2), encoded by A0A0A8L705_9SACH and A0A0A8L4J6_9SACH and A0A0A8LBC2_9SACH.
- H+ [mitochondrion] + L-glycine [mitochondrion] + lipoylprotein [mitochondrion] + 3.0899e-07 prot_A0A0A8L2H2 [cytoplasm] + 3.0899e-07 prot_A0A0A8L4J6 [cytoplasm] + 3.0899e-07 prot_A0A0A8L6L8 [cytoplasm] + 3.0899e-07 prot_A0A0A8L8C1 [cytoplasm] => CO2 [mitochondrion] + S(8)-aminomethyldihydrolipoylprotein [mitochondrion]. glycine-cleavage complex (lipoylprotein) (No1), encoded by A0A0A8L8C1_9SACH and A0A0A8L2H2_9SACH and A0A0A8L4J6_9SACH and A0A0A8L6L8_9SACH.
- S(8)-aminomethyldihydrolipoylprotein [mitochondrion] + THF [mitochondrion] + 3.0899e-07 prot_A0A0A8L2H2 [cytoplasm] + 3.0899e-07 prot_A0A0A8L4J6 [cytoplasm] + 3.0899e-07 prot_A0A0A8L6L8 [cytoplasm] + 3.0899e-07 prot_A0A0A8L8C1 [cytoplasm] => 5,10-methylenetetrahydrofolate [mitochondrion] + ammonium [mitochondrion] + dihydrolipoylprotein [mitochondrion]. glycine-cleavage complex (lipoylprotein) (No1), encoded by A0A0A8L8C1_9SACH and A0A0A8L2H2_9SACH and A0A0A8L4J6_9SACH and A0A0A8L6L8_9SACH.
- dihydrolipoylprotein [mitochondrion] + NAD [mitochondrion] + 3.0899e-07 prot_A0A0A8L2H2 [cytoplasm] + 3.0899e-07 prot_A0A0A8L4J6 [cytoplasm] + 3.0899e-07 prot_A0A0A8L6L8 [cytoplasm] + 3.0899e-07 prot_A0A0A8L8C1 [cytoplasm] => H+ [mitochondrion] + lipoylprotein [mitochondrion] + NADH [mitochondrion]. glycine-cleavage complex (lipoylprotein) (No1), encoded by A0A0A8L8C1_9SACH and A0A0A8L2H2_9SACH and A0A0A8L4J6_9SACH and A0A0A8L6L8_9SACH.